# Ubiquinone and other terpenoid-quinone biosynthesis - Cupriavidus sp. P-10
KEGG pathway cupp00130
Organism: Cupriavidus sp. P-10 (Prokaryotes > Bacteria > Betaproteobacteria > Cupriavidus)
Genes are placed on KEGG's reference pathway by orthology. The organism may not use every step.
Only part of this genome's gene assignments is listed here.
Class: Metabolism > Metabolism of cofactors and vitamins

[Ubiquinone biosynthesis, prokaryotes, chorismate (+ polyprenyl-PP) => ubiquinol (module M00117, partly present)]
1. Chorismate <=> 4-Hydroxybenzoate. Reaction R01302.
2. 4-Hydroxybenzoate + all-trans-Polyprenyl diphosphate => 4-Hydroxy-3-polyprenylbenzoate. all-trans-Polyprenyl diphosphate + 4-Hydroxybenzoate <=> 4-Hydroxy-3-polyprenylbenzoate + Diphosphate (R05000, EC 2.5.1.39). Catalysed by 4-hydroxybenzoate polyprenyltransferase: ubiA (CTP10_R27670).
3. 4-Hydroxy-3-polyprenylbenzoate => 2-Polyprenylphenol. 2-Polyprenylphenol + CO2 <=> 4-Hydroxy-3-polyprenylbenzoate (R04985, EC 4.1.1.98). Catalysed by 4-hydroxy-3-polyprenylbenzoate decarboxylase: ubiD (CTP10_R25130).
4. 2-Polyprenylphenol => 2-Polyprenyl-6-hydroxyphenol. Reaction R08768.
5. 2-Polyprenyl-6-hydroxyphenol => 2-Polyprenyl-6-methoxyphenol. 2-Polyprenyl-6-hydroxyphenol + S-Adenosyl-L-methionine <=> 2-Polyprenyl-6-methoxyphenol + S-Adenosyl-L-homocysteine (R08769, EC 2.1.1.222). Catalysed by 2-polyprenyl-6-hydroxyphenyl methylase / 3-demethylubiquinone-9 3-methyltransferase: ubiG (CTP10_R07390).
6. 2-Polyprenyl-6-methoxyphenol => 2-Methoxy-6-all-trans-polyprenyl-1,4-benzoquinol. 2-Polyprenyl-6-methoxyphenol + Oxygen <=> 2-Methoxy-6-all-trans-polyprenyl-1,4-benzoquinol + H2O (R12658, EC 1.14.13.-). Catalysed by 2-octaprenyl-6-methoxyphenol hydroxylase: CTP10_R04540.
7. 2-Methoxy-6-all-trans-polyprenyl-1,4-benzoquinol => 5-Methoxy-2-methyl-3-(all-trans-polyprenyl)benzene-1,4-diol. S-Adenosyl-L-methionine + 2-Methoxy-6-all-trans-polyprenyl-1,4-benzoquinol <=> S-Adenosyl-L-homocysteine + 5-Methoxy-2-methyl-3-(all-trans-polyprenyl)benzene-1,4-diol (R09737, EC 2.1.1.201). Catalysed by demethylmenaquinone methyltransferase / 2-methoxy-6-polyprenyl-1,4-benzoquinol methylase: ubiE (CTP10_R03960).
8. 5-Methoxy-2-methyl-3-(all-trans-polyprenyl)benzene-1,4-diol => 3-Demethylubiquinol. Reaction R12067.
9. 3-Demethylubiquinol => Ubiquinol. S-Adenosyl-L-methionine + 3-Demethylubiquinol <=> S-Adenosyl-L-homocysteine + Ubiquinol (R12657, EC 2.1.1.64). Catalysed by 2-polyprenyl-6-hydroxyphenyl methylase / 3-demethylubiquinone-9 3-methyltransferase: ubiG.

[Further reactions]
* 2-Succinylbenzoyl-CoA <=> 1,4-Dihydroxy-2-naphthoyl-CoA. 2-Succinylbenzoyl-CoA <=> 1,4-Dihydroxy-2-naphthoyl-CoA + H2O (R07263, EC 4.1.3.36). Catalysed by naphthoate synthase: CTP10_R77480.
* Demethylmenaquinol => Menaquinol. Demethylmenaquinol + S-Adenosyl-L-methionine <=> Menaquinol + S-Adenosyl-L-homocysteine (R09736, EC 2.1.1.163). Catalysed by demethylmenaquinone methyltransferase / 2-methoxy-6-polyprenyl-1,4-benzoquinol methylase: ubiE.
* 2-Polyprenyl-6-methoxyphenol + Oxygen <=> 2-Polyprenyl-6-methoxy-1,4-benzoquinone + H2O (R08773, EC 1.14.13.-). Catalysed by 2-octaprenyl-6-methoxyphenol hydroxylase: CTP10_R04540.
* 2-Polyprenyl-6-methoxy-1,4-benzoquinone + S-Adenosyl-L-methionine <=> 2-Polyprenyl-3-methyl-6-methoxy-1,4-benzoquinone + S-Adenosyl-L-homocysteine (R08774). Catalysed by demethylmenaquinone methyltransferase / 2-methoxy-6-polyprenyl-1,4-benzoquinol methylase: ubiE.
